Cardiolipin Biosynthesis CL(15:0/15:1(9Z)/15:0/15:1(9Z)) (PW011614)

Organism: Saccharomyces cerevisiae S288C
Source: YMDB

Proteins
Probable 1-acyl-sn-glycerol-3-phosphate acyltransferase (SLC1, YDL052C, P33333); Glycerol-3-phosphate O-acyltransferase 1 (GPT1, YBL011W, P32784); Glycerol-3-phosphate O-acyltransferase 2 (GPT2, YKR067W, P36148); Lysophospholipid acyltransferase (ALE1, YOR175C, Q08548); CDP-diacylglycerol--glycerol-3-phosphate 3-phosphatidyltransferase (PGS1, YCL004W, P25578); Phosphatidate cytidylyltransferase (CDS1, YBR029C, P38221); Cardiolipin synthase (CRD1, YDL142C, Q07560); Lipase 5 (TGL5, YOR081C, Q12043); Lipase 4 (TGL4, YKR089C, P36165); Phosphatidylglycerophosphatase GEP4, mitochondrial (GEP4, YHR100C, P38812); Taz1p (N1NWI7); Cld1p (N1P9W4); Mitochondrial distribution and morphology protein 35 (MDM35, YKL053C-A, O60200); Mitochondrial distribution and morphology protein 10 (MDM10, YAL010C, P18409); Maintenance of mitochondrial morphology protein 1 (MMM1, YLL006W, P41800); Mitochondrial distribution and morphology protein 34 (MDM34, YGL219C, P53083); Phosphatidate cytidylyltransferase, mitochondrial (TAM41, YGR046W, P53230); Protein UPS1, mitochondrial (UPS1, YLR193C, Q05776); Lysophosphatidic acid:oleoyl-CoA acyltransferase 1 (LOA1, YPR139C, Q06508); Mitochondrial distribution and morphology protein 12 (MDM12, YOL009C, Q92328)

Metabolites
Coenzyme A; Glycerol 3-phosphate; Pyrophosphate; LPA(16:0/0:0); Cytidine triphosphate; Palmityl-CoA; Dihydroxyacetone phosphate; Cytidine monophosphate; NADPH; NADP; hexadec-2-enoyl-CoA; palmitoyl-CoA; hydron; water; phosphate; PA(16:0/16:1(9Z)); CL(15:0/15:1(9Z)/15:0/15:1(9Z)); 1-MLCL(0:0/16:0/16:0/16:0); 2-MLCL(16:0/16:0/16:0/0:0); CDP-DG(15:0/15:1(9Z)); PA(15:0/15:1(9Z)); PGP(15:0/15:1(9Z)); PG(15:0/15:1(9Z)); Glycerone phosphate

Reactions of these enzymes among the pathway's metabolites
1. PA(15:0/15:1(9Z)) + Hydrogen Ion + Cytidine triphosphate => Pyrophosphate + CDP-DG(15:0/15:1(9Z)); enzyme: Phosphatidate cytidylyltransferase (CDS1), Phosphatidate cytidylyltransferase, mitochondrial (TAM41)
2. CDP-DG(15:0/15:1(9Z)) + Glycerol 3-phosphate => PGP(15:0/15:1(9Z)) + Hydrogen Ion + Cytidine monophosphate; enzyme: CDP-diacylglycerol--glycerol-3-phosphate 3-phosphatidyltransferase (PGS1)
3. PGP(15:0/15:1(9Z)) + Water => Phosphate + PG(15:0/15:1(9Z)); enzyme: Phosphatidylglycerophosphatase GEP4, mitochondrial (GEP4)
4. PG(15:0/15:1(9Z)) + CDP-DG(15:0/15:1(9Z)) => Cytidine monophosphate + Hydrogen Ion + CL(15:0/15:1(9Z)/15:0/15:1(9Z)); enzyme: Cardiolipin synthase (CRD1)
5. CL(15:0/15:1(9Z)/15:0/15:1(9Z)) => 1-MLCL(0:0/16:0/16:0/16:0); enzyme: Cld1p (N1P9W4)
6. 2-MLCL(16:0/16:0/16:0/0:0) => CL(15:0/15:1(9Z)/15:0/15:1(9Z)); enzyme: Taz1p (N1NWI7)